Pathway: Metabolic pathways - Pseudomonas multiresinivorans (part 6 of 10)
KEGG pathway pmui01100
Organism: Pseudomonas multiresinivorans (Prokaryotes > Bacteria > other Gammaproteobacteria > Pseudomonas)
Genes are placed on KEGG's reference pathway by orthology. The organism may not use every step.

Phenylacetate degradation, phenylaxetate => acetyl-CoA/succinyl-CoA (module M00878, partly present):
(8) (3S)-3-Hydroxyadipyl-CoA <=> 3-Oxoadipyl-CoA. (3S)-3-Hydroxyadipyl-CoA + NAD+ <=> 3-Oxoadipyl-CoA + NADH + H+ (R06941, EC 1.1.1.157, 1.1.1.35). Catalysed by 3-hydroxybutyryl-CoA dehydrogenase: G4G71_02480, paaC (G4G71_14910), G4G71_16415; 3-hydroxyacyl-CoA dehydrogenase / enoyl-CoA hydratase / 3-hydroxybutyryl-CoA epimerase: G4G71_22750; 3-hydroxyacyl-CoA dehydrogenase / enoyl-CoA hydratase / 3-hydroxybutyryl-CoA epimerase / enoyl-CoA isomerase: fadB.
(9) 3-Oxoadipyl-CoA <=> Succinyl-CoA. Succinyl-CoA + Acetyl-CoA <=> CoA + 3-Oxoadipyl-CoA (R00829, EC 2.3.1.16). Catalysed by acetyl-CoA acyltransferase: G4G71_12540, G4G71_11925, fadA, G4G71_24230.

Thiamine biosynthesis, prokaryotes, AIR (+ DXP/glycine) => TMP/TPP (module M00895, partly present):
(1) Sulfur-carrier protein <=> Adenylyl-[sulfur-carrier protein]. Reaction R07459. No gene is listed for this step.
(2) Adenylyl-[sulfur-carrier protein] <=> Thiocarboxy-[sulfur-carrier protein]. [Enzyme]-S-sulfanylcysteine + Adenylyl-[sulfur-carrier protein] + Reduced acceptor <=> AMP + Thiocarboxy-[sulfur-carrier protein] + [Enzyme]-cysteine + Acceptor (R07461, EC 2.8.1.4). Catalysed by tRNA uracil 4-sulfurtransferase: thiI (G4G71_05120).
(3) New starting compound: Glycine <=> Iminoglycine. Glycine + Oxygen <=> Iminoglycine + Hydrogen peroxide (R07463, EC 1.4.3.19). Catalysed by glycine oxidase: thiO (G4G71_27735).
(4) 1-Deoxy-D-xylulose 5-phosphate + Iminoglycine + Thiocarboxy-[sulfur-carrier protein] <=> 2-[(2R,5Z)-2-Carboxy-4-methylthiazol-5(2H)-ylidene]ethyl phosphate. 1-Deoxy-D-xylulose 5-phosphate + Iminoglycine + Thiocarboxy-[sulfur-carrier protein] <=> 2-[(2R,5Z)-2-Carboxy-4-methylthiazol-5(2H)-ylidene]ethyl phosphate + Sulfur-carrier protein + 2 H2O (R10247, EC 2.8.1.10). Catalysed by thiazole synthase: G4G71_00710.
(5) 2-[(2R,5Z)-2-Carboxy-4-methylthiazol-5(2H)-ylidene]ethyl phosphate <=> 2-(2-Carboxy-4-methylthiazol-5-yl)ethyl phosphate. Reaction R09977. No gene is listed for this step.
(6) New starting compound: Aminoimidazole ribotide <=> 4-Amino-2-methyl-5-(phosphooxymethyl)pyrimidine. Aminoimidazole ribotide + S-Adenosyl-L-methionine <=> 4-Amino-2-methyl-5-(phosphooxymethyl)pyrimidine + 5'-Deoxyadenosine + L-Methionine + Formate + CO (R03472, EC 4.1.99.17). Catalysed by phosphomethylpyrimidine synthase: thiC (G4G71_05785).
(7) 4-Amino-2-methyl-5-(phosphooxymethyl)pyrimidine <=> 4-Amino-5-hydroxymethyl-2-methylpyrimidine diphosphate. ATP + 4-Amino-2-methyl-5-(phosphooxymethyl)pyrimidine <=> ADP + 4-Amino-5-hydroxymethyl-2-methylpyrimidine diphosphate (R04509, EC 2.7.4.7). Catalysed by hydroxymethylpyrimidine/phosphomethylpyrimidine kinase: G4G71_28725.
(8) 4-Amino-5-hydroxymethyl-2-methylpyrimidine diphosphate + 2-(2-Carboxy-4-methylthiazol-5-yl)ethyl phosphate <=> Thiamin monophosphate. 4-Amino-5-hydroxymethyl-2-methylpyrimidine diphosphate + 2-(2-Carboxy-4-methylthiazol-5-yl)ethyl phosphate <=> Thiamin monophosphate + Diphosphate + CO2 (R10712, EC 2.5.1.3). Catalysed by thiamine-phosphate pyrophosphorylase: G4G71_28730.
(9) Thiamin monophosphate <=> Thiamin diphosphate. ATP + Thiamin monophosphate <=> ADP + Thiamin diphosphate (R00617, EC 2.7.4.16). Catalysed by thiamine-monophosphate kinase: thiL (G4G71_28955).

De novo pyrimidine biosynthesis, glutamine (+ PRPP) => UMP (module M00051, partly present):
(1) L-Glutamine <=> Carbamoyl phosphate. 2 ATP + L-Glutamine + HCO3- + H2O <=> 2 ADP + Orthophosphate + L-Glutamate + Carbamoyl phosphate (R00575, EC 6.3.5.5). Catalysed by carbamoyl-phosphate synthase large subunit: carB (G4G71_07295); carbamoyl-phosphate synthase small subunit: carA (G4G71_07285).
(2) Carbamoyl phosphate <=> N-Carbamoyl-L-aspartate. Carbamoyl phosphate + L-Aspartate <=> Orthophosphate + N-Carbamoyl-L-aspartate (R01397, EC 2.1.3.2). Catalysed by aspartate carbamoyltransferase catalytic subunit: G4G71_00600.
(3) N-Carbamoyl-L-aspartate <=> (S)-Dihydroorotate. (S)-Dihydroorotate + H2O <=> N-Carbamoyl-L-aspartate (R01993, EC 3.5.2.3). Catalysed by dihydroorotase: G4G71_00605, pyrC (G4G71_25605).
(4) (S)-Dihydroorotate <=> Orotate. (S)-Dihydroorotate + Quinone <=> Orotate + Hydroquinone (R01868, EC 1.3.5.2). Catalysed by dihydroorotate dehydrogenase: G4G71_20495.
(5) Orotate + 5-Phospho-alpha-D-ribose 1-diphosphate <=> Orotidine 5'-phosphate. Orotidine 5'-phosphate + Diphosphate <=> Orotate + 5-Phospho-alpha-D-ribose 1-diphosphate (R01870, EC 2.4.2.10). Catalysed by orotate phosphoribosyltransferase: pyrE (G4G71_03935).
(6) Orotidine 5'-phosphate <=> UMP. Orotidine 5'-phosphate <=> UMP + CO2 (R00965, EC 4.1.1.23). Catalysed by orotidine-5'-phosphate decarboxylase: pyrF (G4G71_19865).

Arginine biosynthesis, glutamate => acetylcitrulline => arginine (module M00845, partly present):
(1) L-Glutamate <=> N-Acetyl-L-glutamate. Acetyl-CoA + L-Glutamate <=> CoA + N-Acetyl-L-glutamate (R00259, EC 2.3.1.1). Catalysed by glutamate N-acetyltransferase / amino-acid N-acetyltransferase: argJ (G4G71_26800); amino-acid N-acetyltransferase: argA (G4G71_04665).
(2) N-Acetyl-L-glutamate <=> N-Acetyl-L-glutamate 5-phosphate. ATP + N-Acetyl-L-glutamate <=> ADP + N-Acetyl-L-glutamate 5-phosphate (R02649, EC 2.7.2.8). Catalysed by acetylglutamate kinase: argB (G4G71_03950).
(3) N-Acetyl-L-glutamate 5-phosphate <=> N-Acetyl-L-glutamate 5-semialdehyde. N-Acetyl-L-glutamate 5-semialdehyde + Orthophosphate + NADP+ <=> N-Acetyl-L-glutamate 5-phosphate + NADPH + H+ (R03443, EC 1.2.1.38). Catalysed by N-acetyl-gamma-glutamyl-phosphate reductase: G4G71_29500.
(4) N-Acetyl-L-glutamate 5-semialdehyde <=> N-Acetylornithine. Reaction R02283. No gene is listed for this step.
(5) N-Acetylornithine + Carbamoyl phosphate <=> N-Acetyl-L-citrulline. Reaction R07245. No gene is listed for this step.
(6) N-Acetyl-L-citrulline <=> L-Citrulline. N-Acetyl-L-citrulline + H2O <=> Acetate + L-Citrulline (R09107, EC 3.5.1.16). Catalysed by acetylornithine deacetylase: argE (G4G71_02110), argE (G4G71_04660).
(7) L-Citrulline + L-Aspartate <=> N-(L-Arginino)succinate. Reaction R01954 (G4G71_25595), as in step 2 of module M00844.
(8) N-(L-Arginino)succinate <=> L-Arginine + Fumarate. Reaction R01086 (argH), as in step 3 of module M00844.

Ornithine biosynthesis, glutamate => ornithine (module M00028, partly present):
(1) L-Glutamate <=> N-Acetyl-L-glutamate. Reaction R00259 (argJ, argA), as in step 1 of module M00845.
(2) N-Acetyl-L-glutamate <=> N-Acetyl-L-glutamate 5-phosphate. Reaction R02649 (argB), as in step 2 of module M00845.
(3) N-Acetyl-L-glutamate 5-phosphate <=> N-Acetyl-L-glutamate 5-semialdehyde. Reaction R03443 (G4G71_29500), as in step 3 of module M00845.
(4) N-Acetyl-L-glutamate 5-semialdehyde <=> N-Acetylornithine. Reaction R02283. No gene is listed for this step.
(5) N-Acetylornithine <=> L-Ornithine. N-Acetylornithine + H2O <=> Acetate + L-Ornithine (R00669, EC 3.5.1.16). Catalysed by acetylornithine deacetylase: argE. Alternatively: N-Acetylornithine + L-Glutamate <=> L-Ornithine + N-Acetyl-L-glutamate (R02282, EC 2.3.1.35). Catalysed by glutamate N-acetyltransferase / amino-acid N-acetyltransferase: argJ.

Formaldehyde assimilation, serine pathway (module M00346, partly present):
(1) Glycine <=> L-Serine. Reaction R00945 (G4G71_03540, G4G71_27945), as in step 4 of module M00975.
(2) L-Serine <=> Hydroxypyruvate. Reaction R00588. No gene is listed for this step.
(3) Hydroxypyruvate <=> D-Glycerate. D-Glycerate + NAD+ <=> Hydroxypyruvate + NADH + H+ (R01388, EC 1.1.1.29, 1.1.1.81). Catalysed by glycerate dehydrogenase: G4G71_08435; glyoxylate/hydroxypyruvate/2-ketogluconate reductase: G4G71_08860; glyoxylate/hydroxypyruvate reductase: G4G71_13635.
(4) D-Glycerate <=> 2-Phospho-D-glycerate. D-Glycerate + ATP <=> 2-Phospho-D-glycerate + ADP (R08572, EC 2.7.1.165). Catalysed by glycerate 2-kinase: G4G71_25385; glycerate 2-kinase: G4G71_23355.
(5) 2-Phospho-D-glycerate <=> Phosphoenolpyruvate. Reaction R00658 (eno), as in step 2 of module M00003.
(6) Phosphoenolpyruvate <=> Oxaloacetate. Reaction R00345 (ppc), as in step 3 of module M00173.
(7) Oxaloacetate <=> (S)-Malate. Reaction R00342. No gene is listed for this step.
(8) (S)-Malate <=> L-Malyl-CoA. Reaction R01256. No gene is listed for this step.
(9) L-Malyl-CoA <=> Glyoxylate. Reaction R00473. No gene is listed for this step.
(10) Glyoxylate <=> Glycine. Reaction R00588. No gene is listed for this step.

Glyoxylate cycle (module M00012, partly present):
(1) Acetyl-CoA + Oxaloacetate <=> Citrate. Reaction R00351 (gltA, G4G71_12860, prpC), as in step 1 of module M00009.
(2) Citrate <=> cis-Aconitate. Reaction R01325 (acnA, acnB), as in step 2 of module M00009.
(3) cis-Aconitate <=> Isocitrate. Reaction R01900 (acnA, acnB), as in step 2 of module M00009.
(4) Isocitrate <=> Glyoxylate. Isocitrate <=> Succinate + Glyoxylate (R00479, EC 4.1.3.1). Catalysed by isocitrate/methylisocitrate lyase: G4G71_14325.
(5) Acetyl-CoA + Glyoxylate <=> (S)-Malate. (S)-Malate + CoA <=> Acetyl-CoA + H2O + Glyoxylate (R00472, EC 2.3.3.9). Catalysed by malate synthase: G4G71_00195.
(6) (S)-Malate <=> Oxaloacetate. Reaction R00342. No gene is listed for this step.

Denitrification, nitrate => nitrogen (module M00529, partly present):
(1) Nitrate <=> Nitrite. Reaction R00798 (G4G71_09055, narH, G4G71_22540, narI, napA), as in step 1 of module M00531.
* Alternative to step 1: Nitrate <=> Nitrite. 2 Ferrocytochrome + Nitrate <=> 2 Ferricytochrome + Nitrite + H2O (R03071, EC 1.9.6.1). Catalysed by nitrate reductase (cytochrome): napA.
(2) Nitrite <=> Nitric oxide. Nitric oxide + H2O + Ferricytochrome c <=> Nitrite + Ferrocytochrome c + H+ (R00783, EC 1.7.2.1). Catalysed by nitrite reductase (NO-forming): nirK (G4G71_03390). Alternatively: Nitric oxide + H2O + Oxidized azurin <=> Nitrite + Reduced azurin + H+ (R00785, EC 1.7.2.1). Catalysed by nitrite reductase (NO-forming): nirK.
(3) Nitric oxide <=> Nitrous oxide. 2 Nitric oxide + 2 Ferrocytochrome c + 2 H+ <=> Nitrous oxide + 2 Ferricytochrome c + H2O (R00294, EC 1.7.2.5). Catalysed by nitric oxide reductase subunit C: G4G71_03350; nitric oxide reductase subunit B: G4G71_03355.
(4) Nitrous oxide <=> Nitrogen. Reaction R02804. No gene is listed for this step.

Trehalose biosynthesis, D-glucose-1P => trehalose (module M00565, partly present):
(1) D-Glucose 1-phosphate <=> ADP-glucose. Reaction R00948. No gene is listed for this step.
(2) ADP-glucose <=> Amylose. ADP-glucose + Amylose <=> ADP + Amylose (R02421, EC 2.4.1.21). Catalysed by starch synthase: glgA (G4G71_15570).
(3) Amylose <=> Starch (R02110, EC 2.4.1.18). Catalysed by 1,4-alpha-glucan branching enzyme: glgB (G4G71_15620).
(4) Starch <=> Maltodextrin. Starch + n H2O <=> (n+1) Maltodextrin (R11261, EC 3.2.1.68). Catalysed by isoamylase: glgX (G4G71_15595).
(5) Maltodextrin <=> 1-alpha-D-[(1->4)-alpha-D-Glucosyl](n-1)-alpha-D-glucopyranoside (R01824, EC 5.4.99.15). Catalysed by (1->4)-alpha-D-glucan 1-alpha-D-glucosylmutase: treY (G4G71_15585).
(6) 1-alpha-D-[(1->4)-alpha-D-Glucosyl](n-1)-alpha-D-glucopyranoside <=> alpha,alpha-Trehalose. 1-alpha-D-[(1->4)-alpha-D-Glucosyl](n-1)-alpha-D-glucopyranoside + H2O <=> alpha,alpha-Trehalose + Maltodextrin (R11256, EC 3.2.1.141). Catalysed by maltooligosyltrehalose trehalohydrolase: treZ (G4G71_15575).

Purine degradation, xanthine => urea (module M00546, partly present):
(1) Xanthine <=> Urate. Reaction R02103 (xdhA, xdhB), as in step 7 of module M00958.
(2) Urate <=> 5-Hydroxyisourate. Reaction R02106 or R09514. No gene is listed for this step.
(3) 5-Hydroxyisourate <=> 5-Hydroxy-2-oxo-4-ureido-2,5-dihydro-1H-imidazole-5-carboxylate. 5-Hydroxyisourate + H2O <=> 5-Hydroxy-2-oxo-4-ureido-2,5-dihydro-1H-imidazole-5-carboxylate (R06601, EC 3.5.2.17). Catalysed by 5-hydroxyisourate hydrolase: uraH (G4G71_19125).
(4) 5-Hydroxy-2-oxo-4-ureido-2,5-dihydro-1H-imidazole-5-carboxylate <=> (S)-Allantoin. 5-Hydroxy-2-oxo-4-ureido-2,5-dihydro-1H-imidazole-5-carboxylate <=> (S)-Allantoin + CO2 (R06604, EC 4.1.1.97). Catalysed by 2-oxo-4-hydroxy-4-carboxy-5-ureidoimidazoline decarboxylase: uraD (G4G71_19135).
(5) (S)-Allantoin <=> Allantoate. (S)-Allantoin + H2O <=> Allantoate (R02425, EC 3.5.2.5). Catalysed by allantoinase: puuE (G4G71_19130).
(6) Allantoate <=> Urea. Reaction R02422. No gene is listed for this step.

GABA biosynthesis, prokaryotes, putrescine => GABA (module M00136, partly present):
(1) Putrescine <=> gamma-L-Glutamylputrescine. Reaction R07414. No gene is listed for this step.
(2) gamma-L-Glutamylputrescine <=> gamma-Glutamyl-gamma-aminobutyraldehyde. gamma-L-Glutamylputrescine + H2O + Oxygen <=> gamma-Glutamyl-gamma-aminobutyraldehyde + Ammonia + Hydrogen peroxide (R07415, EC 1.4.3.-). Catalysed by gamma-glutamylputrescine oxidase: G4G71_04010, G4G71_13825, G4G71_18780, G4G71_23300.
(3) gamma-Glutamyl-gamma-aminobutyraldehyde <=> 4-(L-gamma-Glutamylamino)butanoate. gamma-Glutamyl-gamma-aminobutyraldehyde + NAD+ + H2O <=> 4-(L-gamma-Glutamylamino)butanoate + NADH + H+ (R07417, EC 1.2.1.99). Catalysed by 4-(gamma-glutamylamino)butanal dehydrogenase: G4G71_03480. Alternatively: gamma-Glutamyl-gamma-aminobutyraldehyde + NADP+ + H2O <=> 4-(L-gamma-Glutamylamino)butanoate + NADPH + H+ (R07418, EC 1.2.1.99). Catalysed by 4-(gamma-glutamylamino)butanal dehydrogenase: G4G71_03480.
(4) 4-(L-gamma-Glutamylamino)butanoate <=> 4-Aminobutanoate. Reaction R07419. No gene is listed for this step.

C1-unit interconversion, prokaryotes (module M00140, partly present):
(1) Tetrahydrofolate <=> 5,10-Methylenetetrahydrofolate. Reaction R00945 (G4G71_03540, G4G71_27945), as in step 4 of module M00975.
(2) 5,10-Methylenetetrahydrofolate <=> 5,10-Methenyltetrahydrofolate. 5,10-Methylenetetrahydrofolate + NADP+ <=> 5,10-Methenyltetrahydrofolate + NADPH (R01220, EC 1.5.1.5). Catalysed by methylenetetrahydrofolate dehydrogenase (NADP+) / methenyltetrahydrofolate cyclohydrolase: folD (G4G71_22450).
(3) 5,10-Methenyltetrahydrofolate <=> 10-Formyltetrahydrofolate. 5,10-Methenyltetrahydrofolate + H2O <=> 10-Formyltetrahydrofolate + H+ (R01655, EC 3.5.4.9). Catalysed by methylenetetrahydrofolate dehydrogenase (NADP+) / methenyltetrahydrofolate cyclohydrolase: folD.
(4) 10-Formyltetrahydrofolate <=> Tetrahydrofolate. Reaction R00943. No gene is listed for this step.

Isoleucine biosynthesis, pyruvate => 2-oxobutanoate (module M00535, partly present):
(1) Pyruvate <=> (R)-2-Methylmalate. Reaction R07399. No gene is listed for this step.
(2) (R)-2-Methylmalate <=> 2-Methylmaleate. (R)-2-Methylmalate <=> 2-Methylmaleate + H2O (R03896, EC 4.2.1.35). Catalysed by 3-isopropylmalate/(R)-2-methylmalate dehydratase large subunit: leuC; 3-isopropylmalate/(R)-2-methylmalate dehydratase small subunit: leuD.
(3) 2-Methylmaleate <=> D-erythro-3-Methylmalate. 2-Methylmaleate + H2O <=> D-erythro-3-Methylmalate (R03898, EC 4.2.1.35). Catalysed by 3-isopropylmalate/(R)-2-methylmalate dehydratase large subunit: leuC; 3-isopropylmalate/(R)-2-methylmalate dehydratase small subunit: leuD.
(4) D-erythro-3-Methylmalate <=> 2-Oxobutanoate. 2-Oxobutanoate + CO2 + NADH + H+ <=> D-erythro-3-Methylmalate + NAD+ (R00994, EC 1.1.1.85). Catalysed by 3-isopropylmalate dehydrogenase: leuB.

Thiamine salvage pathway, HMP/HET => TMP (module M00899, partly present):
(1) 5-(2-Hydroxyethyl)-4-methylthiazole <=> 4-Methyl-5-(2-phosphooxyethyl)thiazole. Reaction R04448. No gene is listed for this step.
(2) New starting compound: 4-Amino-5-hydroxymethyl-2-methylpyrimidine <=> 4-Amino-2-methyl-5-(phosphooxymethyl)pyrimidine. ATP + 4-Amino-5-hydroxymethyl-2-methylpyrimidine <=> ADP + 4-Amino-2-methyl-5-(phosphooxymethyl)pyrimidine (R03471, EC 2.7.1.49). Catalysed by hydroxymethylpyrimidine/phosphomethylpyrimidine kinase: G4G71_28725.
(3) 4-Amino-2-methyl-5-(phosphooxymethyl)pyrimidine <=> 4-Amino-5-hydroxymethyl-2-methylpyrimidine diphosphate. Reaction R04509 (G4G71_28725), as in step 7 of module M00895.
(4) 4-Amino-5-hydroxymethyl-2-methylpyrimidine diphosphate + 4-Methyl-5-(2-phosphooxyethyl)thiazole <=> Thiamin monophosphate. 4-Amino-5-hydroxymethyl-2-methylpyrimidine diphosphate + 4-Methyl-5-(2-phosphooxyethyl)thiazole <=> Diphosphate + Thiamin monophosphate (R03223, EC 2.5.1.3). Catalysed by thiamine-phosphate pyrophosphorylase: G4G71_28730.

GABA biosynthesis, eukaryotes, putrescine => GABA (module M00135, partly present):
(1) Putrescine <=> N-Acetylputrescine. Reaction R01156. No gene is listed for this step.
(2) N-Acetylputrescine <=> N4-Acetylaminobutanal. N-Acetylputrescine + H2O + Oxygen <=> N4-Acetylaminobutanal + Ammonia + Hydrogen peroxide (R04025, EC 1.4.3.4). Catalysed by monoamine oxidase: G4G71_00510, G4G71_07715.
(3) N4-Acetylaminobutanal <=> 4-Acetamidobutanoate. N4-Acetylaminobutanal + NAD+ + H2O <=> 4-Acetamidobutanoate + NADH + H+ (R05050, EC 1.2.1.3). Catalysed by aldehyde dehydrogenase (NAD+): G4G71_03205.
(4) 4-Acetamidobutanoate <=> 4-Aminobutanoate. Reaction R01987. No gene is listed for this step.

Glycogen degradation, glycogen => glucose-6P (module M00855, partly present):
(1) Starch <=> D-Glucose 1-phosphate. Starch + Orthophosphate <=> Amylose + D-Glucose 1-phosphate (R02111, EC 2.4.1.1). Catalysed by glycogen phosphorylase: G4G71_15655; 4-alpha-glucanotransferase: malQ (G4G71_15580).
(2) D-Glucose 1-phosphate <=> D-Glucose 6-phosphate (R08639, EC 5.4.2.2). Catalysed by phosphomannomutase / phosphoglucomutase: G4G71_03955.

GDP-DDmanHep biosynthesis, sedoheptulose-7P => GDP-DDmanHep (module M01028, partly present):
(1) Sedoheptulose 7-phosphate <=> D-glycero-alpha-D-manno-Heptose 7-phosphate (R09769, EC 5.3.1.28). Catalysed by D-sedoheptulose 7-phosphate isomerase: G4G71_26915.
(2) D-glycero-alpha-D-manno-Heptose 7-phosphate <=> D-glycero-alpha-D-manno-Heptose 1,7-bisphosphate. Reaction R09770. No gene is listed for this step.
(3) D-glycero-alpha-D-manno-Heptose 1,7-bisphosphate <=> D-glycero-alpha-D-manno-Heptose 1-phosphate. D-glycero-alpha-D-manno-Heptose 1,7-bisphosphate + H2O <=> D-glycero-alpha-D-manno-Heptose 1-phosphate + Orthophosphate (R09771, EC 3.1.3.83). Catalysed by D-glycero-D-manno-heptose 1,7-bisphosphate phosphatase: gmhB.
(4) D-glycero-alpha-D-manno-Heptose 1-phosphate <=> GDP-D-glycero-alpha-D-manno-heptose. Reaction R09772. No gene is listed for this step.

Further reactions:
* (25R)-3alpha,7alpha,12alpha-Trihydroxy-5beta-cholestan-26-oyl-CoA <=> (25S)-3alpha,7alpha,12alpha-Trihydroxy-5beta-cholestan-26-oyl-CoA (R08734, EC 5.1.99.4). Catalysed by alpha-methylacyl-CoA racemase: G4G71_09930, G4G71_17150.
* (25R)-3alpha,7alpha-Dihydroxy-5beta-cholestanoyl-CoA <=> (25S)-3alpha,7alpha-Dihydroxy-5beta-cholestanoyl-CoA (R08739, EC 5.1.99.4). Catalysed by alpha-methylacyl-CoA racemase: G4G71_09930, G4G71_17150.
* 3-Hydroxypropionyl-CoA <=> Propenoyl-CoA. 3-Hydroxypropionyl-CoA <=> Propenoyl-CoA + H2O (R03045, EC 4.2.1.17). Catalysed by enoyl-CoA hydratase: G4G71_14920, G4G71_16420; 3-hydroxyacyl-CoA dehydrogenase / enoyl-CoA hydratase / 3-hydroxybutyryl-CoA epimerase: G4G71_22750; 3-hydroxyacyl-CoA dehydrogenase / enoyl-CoA hydratase / 3-hydroxybutyryl-CoA epimerase / enoyl-CoA isomerase: fadB.
* Propenoyl-CoA <=> Propanoyl-CoA. Propanoyl-CoA + NADP+ <=> Propenoyl-CoA + NADPH + H+ (R00919, EC 1.3.1.-). Catalysed by acrylyl-CoA reductase (NADPH): G4G71_11395.
* (3S)-Citramalyl-CoA <=> Acetyl-CoA + Pyruvate (R00237, EC 4.1.3.25). Catalysed by (S)-citramalyl-CoA lyase: G4G71_15725.
* 2-Hydroxymuconate <=> gamma-Oxalocrotonate (R03966, EC 5.3.2.6). Catalysed by 4-oxalocrotonate tautomerase: G4G71_16590, G4G71_18505.
* 2-Hydroxy-2,4-pentadienoate <=> 4-Hydroxy-2-oxopentanoate. 2-Hydroxy-2,4-pentadienoate + H2O <=> 4-Hydroxy-2-oxopentanoate (R02601, EC 4.2.1.80). Catalysed by 2-keto-4-pentenoate hydratase: G4G71_23915.
* 2-Hydroxy-5-methyl-cis,cis-muconate <=> 2-Oxo-5-methyl-cis-muconate (R05389, EC 5.3.2.6). Catalysed by 4-oxalocrotonate tautomerase: G4G71_16590, G4G71_18505.
* 3-Oxo-OPC8-CoA <=> OPC6-CoA. OPC6-CoA + Acetyl-CoA <=> CoA + 3-Oxo-OPC8-CoA (R07891, EC 2.3.1.16). Catalysed by acetyl-CoA acyltransferase: G4G71_12540, G4G71_11925, fadA, G4G71_24230.
* 3-Oxo-OPC6-CoA <=> OPC4-CoA. OPC4-CoA + Acetyl-CoA <=> CoA + 3-Oxo-OPC6-CoA (R07895, EC 2.3.1.16). Catalysed by acetyl-CoA acyltransferase: G4G71_12540, G4G71_11925, fadA, G4G71_24230.
* 3-Oxo-OPC4-CoA <=> (+)-7-Isojasmonic acid CoA. (+)-7-Isojasmonic acid CoA + Acetyl-CoA <=> CoA + 3-Oxo-OPC4-CoA (R07899, EC 2.3.1.16). Catalysed by acetyl-CoA acyltransferase: G4G71_12540, G4G71_11925, fadA, G4G71_24230.
* Homoisocitrate <=> 2-Oxoadipate. Homoisocitrate + NAD+ <=> 2-Oxoadipate + CO2 + NADH + H+ (R01934, EC 1.1.1.87). Catalysed by homoisocitrate dehydrogenase: G4G71_07730.
* (R)-3-Hydroxybutanoyl-CoA <=> Crotonoyl-CoA. (R)-3-Hydroxybutanoyl-CoA <=> Crotonoyl-CoA + H2O (R03027, EC 4.2.1.55). Catalysed by 3-hydroxybutyryl-CoA dehydratase: G4G71_09820.
* 2-Oxoglutarate <=> L-Glutamate. L-Glutamate + NADP+ + H2O <=> 2-Oxoglutarate + Ammonia + NADPH + H+ (R00248, EC 1.4.1.13, 1.4.1.4). Catalysed by glutamate dehydrogenase (NADP+): gdhA (G4G71_27925); glutamate synthase (NADPH) large chain: gltB (G4G71_05500); glutamate synthase (NADPH) small chain: G4G71_05505.
* D-Erythrose 4-phosphate + Glycerone phosphate <=> Sedoheptulose 1,7-bisphosphate. Sedoheptulose 1,7-bisphosphate <=> Glycerone phosphate + D-Erythrose 4-phosphate (R01829, EC 4.1.2.13). Catalysed by fructose-bisphosphate aldolase, class II: fba.
* trans-Anhydromevalonate 5-phosphate <=> Isopentenyl phosphate. trans-Anhydromevalonate 5-phosphate <=> Isopentenyl phosphate + CO2 (R12895, EC 4.1.1.126). Catalysed by flavin prenyltransferase: G4G71_28245.
* Phosphoenolpyruvate <=> Pyruvate. ATP + Pyruvate <=> ADP + Phosphoenolpyruvate (R00200, EC 2.7.1.40). Catalysed by pyruvate kinase: pyk (G4G71_08220), pyk (G4G71_23360).
* 1,4-Dihydroxy-2-naphthoyl-CoA <=> 1,4-Dihydroxy-2-naphthoate. 1,4-Dihydroxy-2-naphthoyl-CoA + H2O <=> 1,4-Dihydroxy-2-naphthoate + CoA (R07262, EC 3.1.2.28). Catalysed by 1,4-dihydroxy-2-naphthoyl-CoA hydrolase: G4G71_23140.
* L-Lysine <=> D-Lysine (R00460, EC 5.1.1.10). Catalysed by amino-acid racemase: G4G71_25330.
* Delta1-Piperideine-2-carboxylate <=> L-Pipecolate. L-Pipecolate + NADP+ <=> Delta1-Piperideine-2-carboxylate + NADPH + H+ (R02203, EC 1.5.1.21). Catalysed by delta1-piperideine-2-carboxylate reductase: G4G71_28425.
* L-Pipecolate <=> (S)-2,3,4,5-Tetrahydropyridine-2-carboxylate. (S)-2,3,4,5-Tetrahydropyridine-2-carboxylate <=> L-Pipecolate (R08414). Catalysed by L-pipecolate oxidase: G4G71_06140.
* L-2-Aminoadipate 6-semialdehyde <=> L-2-Aminoadipate (R13037). Catalysed by L-aminoadipate-semialdehyde dehydrogenase: G4G71_06135.
* L-2-Aminoadipate <=> 2-Oxoadipate. L-2-Aminoadipate + 2-Oxoglutarate <=> 2-Oxoadipate + L-Glutamate (R01939, EC 2.6.1.39). Catalysed by 2-aminoadipate transaminase: G4G71_22965.
* 2-Phosphoglycolate <=> Glycolate. 2-Phosphoglycolate + H2O <=> Glycolate + Orthophosphate (R01334, EC 3.1.3.18). Catalysed by phosphoglycolate phosphatase: G4G71_02115, G4G71_20120, G4G71_29690.
* Glycolate + Oxygen <=> Glyoxylate + Hydrogen peroxide (R00475, EC 1.1.3.15). Catalysed by glycolate dehydrogenase FAD-linked subunit: glcD (G4G71_23970); glycolate dehydrogenase FAD-binding subunit: glcE (G4G71_23975); glycolate dehydrogenase iron-sulfur subunit: glcF (G4G71_23980).
* Glyoxylate + L-Glutamate <=> 2-Oxoglutarate + Glycine. Glycine + 2-Oxoglutarate <=> Glyoxylate + L-Glutamate (R00372, EC 2.6.1.-). Catalysed by 2-aminoadipate transaminase: G4G71_22965.
* Glyoxylate <=> Glycine. L-Alanine + Glyoxylate <=> Pyruvate + Glycine (R00369, EC 2.6.1.-). Catalysed by 2-aminoadipate transaminase: G4G71_22965.
* Hydroxypyruvate <=> D-Glycerate. D-Glycerate + NADP+ <=> Hydroxypyruvate + NADPH + H+ (R01392, EC 1.1.1.79, 1.1.1.81). Catalysed by glyoxylate/hydroxypyruvate/2-ketogluconate reductase: G4G71_08860; glyoxylate/hydroxypyruvate reductase: G4G71_13635.
* Uridine <=> alpha-D-Ribose 1-phosphate. Uridine + Orthophosphate <=> Uracil + alpha-D-Ribose 1-phosphate (R01876, EC 2.4.2.2). Catalysed by purine/pyrimidine-nucleoside phosphorylase: G4G71_12170.
* Demethylmenaquinol <=> Menaquinol. Demethylmenaquinol + S-Adenosyl-L-methionine <=> Menaquinol + S-Adenosyl-L-homocysteine (R09736, EC 2.1.1.163). Catalysed by demethylmenaquinone methyltransferase / 2-methoxy-6-polyprenyl-1,4-benzoquinol methylase: ubiE.
* trans-Cinnamate <=> cis-3-(3-Carboxyethenyl)-3,5-cyclohexadiene-1,2-diol. trans-Cinnamate + Oxygen + NADH + H+ <=> cis-3-(3-Carboxyethenyl)-3,5-cyclohexadiene-1,2-diol + NAD+ (R06783, EC 1.14.12.19). Catalysed by 3-phenylpropionate/trans-cinnamate dioxygenase ferredoxin component: G4G71_17505.
* trans-3-Hydroxycinnamate <=> trans-2,3-Dihydroxycinnamate. trans-3-Hydroxycinnamate + Oxygen + NADH + H+ <=> trans-2,3-Dihydroxycinnamate + H2O + NAD+ (R06787, EC 1.14.13.127). Catalysed by 3-(3-hydroxy-phenyl)propionate hydroxylase: G4G71_12915, G4G71_12950.
* Coproporphyrin III <=> Fe-coproporphyrin III. Fe-coproporphyrin III + 2 H+ <=> Coproporphyrin III + Fe2+ (R11329, EC 4.99.1.9). Catalysed by protoporphyrin/coproporphyrin ferrochelatase: hemH.
* Oxaloacetate <=> L-Aspartate. L-Aspartate + 2-Oxoglutarate <=> Oxaloacetate + L-Glutamate (R00355, EC 2.6.1.1). Catalysed by aspartate aminotransferase: G4G71_24200.
* Pyruvate <=> L-Alanine. L-Alanine + 2-Oxoglutarate <=> Pyruvate + L-Glutamate (R00258, EC 2.6.1.2). Catalysed by alanine-synthesizing transaminase: G4G71_19350.
* Anthraniloyl-CoA <=> 2-Methylquinolin-4-ol. Anthraniloyl-CoA + 2 Malonyl-CoA <=> 2-Methylquinolin-4-ol + 3 CO2 + 3 CoA (R12049, EC 2.3.1.-). Catalysed by acyl carrier protein: acpP (G4G71_20080).
* Indoleglycerol phosphate <=> Indole. Indoleglycerol phosphate <=> Indole + D-Glyceraldehyde 3-phosphate (R02340, EC 4.2.1.20). Catalysed by tryptophan synthase alpha chain: G4G71_02555; tryptophan synthase beta chain: trpB.
* Acetate <=> Acetyl-CoA. ATP + Acetate + CoA <=> AMP + Diphosphate + Acetyl-CoA (R00235, EC 6.2.1.1). Catalysed by acetyl-CoA synthetase: acs (G4G71_07440), G4G71_11955, acs (G4G71_21585).
* 5,10-Methylenetetrahydrofolate <=> 5-Methyltetrahydrofolate. 5-Methyltetrahydrofolate + NAD+ <=> 5,10-Methylenetetrahydrofolate + NADH + H+ (R07168, EC 1.5.1.54). Catalysed by methylenetetrahydrofolate reductase (NADH): metF (G4G71_05300).
* L-4-Hydroxyphenylglycine + L-Arginine + L-Serine <=> Nocardicin G. 5 ATP + 3 L-4-Hydroxyphenylglycine + L-Arginine + L-Serine + H2O <=> 5 AMP + 5 Diphosphate + Nocardicin G + L-4-Hydroxyphenylglycyl-L-arginine (R10880). Catalysed by MbtH protein: G4G71_13995.
* D-Glyceraldehyde 3-phosphate <=> 3-Phospho-D-glycerate. D-Glyceraldehyde 3-phosphate + NADP+ + H2O <=> 3-Phospho-D-glycerate + NADPH + H+ (R01058, EC 1.2.1.9). Catalysed by glyceraldehyde-3-phosphate dehydrogenase (NADP+): G4G71_16175.
* 5-Aminopentanal <=> 5-Aminopentanoate. 5-Aminopentanal + NAD+ + H2O <=> 5-Aminopentanoate + NADH + H+ (R12215, EC 1.2.1.19). Catalysed by aminobutyraldehyde dehydrogenase: G4G71_22805, G4G71_25105, G4G71_25130.
* Thiamin monophosphate <=> Thiamine. Thiamin monophosphate + H2O <=> Thiamine + Orthophosphate (R02135, EC 3.1.3.100). Catalysed by ribosome biogenesis GTPase / thiamine phosphate phosphatase: rsgA (G4G71_05910).
* 2-trans,6-trans-Farnesal <=> Farnesoic acid. 2-trans,6-trans-Farnesal + NAD+ + H2O <=> Farnesoic acid + NADH + H+ (R08146, EC 1.2.1.3). Catalysed by aldehyde dehydrogenase (NAD+): G4G71_03205.
* 5,6-Dihydrouracil <=> 3-Ureidopropionate. 5,6-Dihydrouracil + H2O <=> 3-Ureidopropionate (R02269, EC 3.5.2.2). Catalysed by dihydropyrimidinase: hydA (G4G71_15310).
* (R)-5,6-Dihydrothymine <=> (R)-3-Ureidoisobutyrate. (R)-5,6-Dihydrothymine + H2O <=> (R)-3-Ureidoisobutyrate (R03055, EC 3.5.2.2). Catalysed by dihydropyrimidinase: hydA.
* E-Phenylitaconyl-CoA <=> (2S)-[(R)-Hydroxy(phenyl)methyl]succinyl-CoA. E-Phenylitaconyl-CoA + H2O <=> (2S)-[(R)-Hydroxy(phenyl)methyl]succinyl-CoA (R05599, EC 4.2.1.180). Catalysed by (E)-benzylidenesuccinyl-CoA hydratase: G4G71_17125.
* Nicotinate <=> 6-Hydroxynicotinate. Nicotinate + H2O + 2 Ferricytochrome <=> 6-Hydroxynicotinate + 2 Ferrocytochrome + 2 H+ (R09473, EC 1.17.2.1). Catalysed by nicotinate dehydrogenase subunit A: G4G71_18220; nicotinate dehydrogenase subunit B: G4G71_18225.
* L-Threonine <=> 2-Oxobutanoate. L-Threonine <=> 2-Oxobutanoate + Ammonia (R00996, EC 4.3.1.19). Catalysed by threonine dehydratase: eutB, ilvA.
* L-Cystathionine <=> L-Cysteine. L-Cystathionine + H2O <=> L-Cysteine + Ammonia + 2-Oxobutanoate (R01001, EC 4.4.1.1). Catalysed by cystathionine gamma-lyase: G4G71_00610.
* 7,8-Dihydroneopterin 3'-triphosphate <=> 6-Pyruvoyltetrahydropterin. 7,8-Dihydroneopterin 3'-triphosphate <=> 6-Pyruvoyltetrahydropterin + Triphosphate (R04286, EC 4.2.3.12). Catalysed by 6-pyruvoyltetrahydropterin/6-carboxytetrahydropterin synthase: queD.
* L-Serine <=> O-Acetyl-L-serine. L-Serine + Acetyl-CoA <=> O-Acetyl-L-serine + CoA (R00586, EC 2.3.1.30). Catalysed by serine O-acetyltransferase: cysE (G4G71_09365), G4G71_15500.
